Path2Models BMID000000141608: Lipoic acid metabolism
Organism: Desulfovibrio magneticus (strain ATCC 700980 / DSM 13731 / RS-1)
2 reactions and 2 genes.
The model assigns no subsystems; reactions are grouped by the KEGG pathway of their KEGG reaction, so a group may be only a fragment of its pathway. Arrows are two-way because the pipeline did not curate directions.

reaction | equation | compartment | EC | gene rule | PMID
MNXR60509_i: R07771 | AMP + a [lipoyl-carrier protein] N6-lipoyl-L-lysine ⇌ lipoyl-AMP(1-) + apoprotein | intracellular | 2.7.7.63 | DMR_11630 | -
MNXR8719_i: ATP:lipoate adenylyltransferase | H(+) + lipoate + ATP ⇌ diphosphate(3-) + lipoyl-AMP(1-) | intracellular | 2.7.7.63 | DMR_11630 or MetaCyc_GHJL_1174_MONOMER | -

Genes: DMR_11630, MetaCyc_GHJL_1174_MONOMER